One subsystem of iHN637_CO2 (FrekMown/chemocobra), a genome-scale metabolic model of an organism or community that the file does not name: 5 reactions and 17 genes.
The model file names no subsystems; reactions are grouped by the subsystem or pathway that their identifiers have in BiGG, VMH, KEGG or MetaCyc, so a group may be only a fragment of its pathway.

1. Carbon monoxide dehydrogenase / acetyl-CoA synthase 2
   Carbon monoxide + Ferredoxin (oxidized form 4:2) + H2O -> CO2 + Ferredoxin (reduced form 4:2) + 2 H+  (cytosol)
   Genes: CLJU_RS04480 and CLJU_RS04485 and CLJU_RS04490

2. CODH/Acetyl-CoA synthase (Wood-Ljundahl)
   CO2 + CoA + Ferredoxin (reduced form 4:2) + H+ + Methylcorrinoid iron sulfur protein -> Acetyl-CoA + Corrinoid Iron sulfur protein + Ferredoxin (oxidized form 4:2) + H2O  (cytosol)
   Genes: CLJU_RS18465 and CLJU_RS18480 and CLJU_RS18490 and CLJU_RS18500 and CLJU_RS18505 and CLJU_RS18510 and CLJU_RS18545 and CLJU_RS18550

3. Methyltetrahydrofolate:corrinoid/iron-sulfur protein methyltransferase (MeTr)
   5-Methyltetrahydrofolate + Corrinoid Iron sulfur protein <-> Methylcorrinoid iron sulfur protein + 5,6,7,8-Tetrahydrofolate  (cytosol)
   Genes: CLJU_RS18495

4. Formate Dehydrogenase(Ferredoxin dependent)
   CO2 + Ferredoxin (reduced form 4:2) + H+ <-> Ferredoxin (oxidized form 4:2) + Formate  (cytosol)
   Genes: CLJU_c20040 or CLJU_c06990 or CLJU_RS04405

5. 5,10-methylenetetrahydrofolate reductase (Ferredoxin) Electron bifurcating
   Ferredoxin (oxidized form 4:2) + H+ + 5,10-Methylenetetrahydrofolate + 2 NADH <-> 5-Methyltetrahydrofolate + Ferredoxin (reduced form 4:2) + 2 NAD+  (cytosol)
   Genes: CLJU_RS18520 and CLJU_RS18525

Genes: CLJU_RS04480, CLJU_RS04485, CLJU_RS04490, CLJU_RS18465, CLJU_RS18480, CLJU_RS18490, CLJU_RS18500, CLJU_RS18505, CLJU_RS18510, CLJU_RS18545, CLJU_RS18550, CLJU_c20040, CLJU_c06990, CLJU_RS04405, CLJU_RS18495, CLJU_RS18520, CLJU_RS18525

Subsystem: Wood Ljungadhl Pathway